Pyruvate metabolism in an organism or community that the file does not name
Subsystem of 1313.39228 (emmamglass/Bacterial_Pathogens_GENRE_Database), a genome-scale metabolic model of an organism or community that the file does not name. It holds 8 reactions and 17 genes.
The model file names no subsystems; reactions are grouped by the subsystem or pathway that their identifiers have in BiGG, VMH, KEGG or MetaCyc, so a group may be only a fragment of its pathway.
Gene identifiers with a prefix, such as det:DET0554, appear to be sequence matches in KEGG and can belong to other species.

reaction | equation | compartment | EC | gene rule | PMID
ATP:pyruvate, water phosphotransferase | Pyruvate + H2O + ATP -> Phosphate + AMP + Phosphoenolpyruvate + 3 H+ | cytosol | 2.7.9.2 | det:DET0554 | -
Phosphoenolpyruvate Carboxylase | H2O + CO2 + Phosphoenolpyruvate <-> Oxaloacetate + Phosphate + H+ | cytosol | 4.1.1.31 | spw:SPCG_1212 | -
NTP:pyruvate O2-phosphotransferase | NTP + Pyruvate <-> NDP + Phosphoenolpyruvate + H+ | cytosol | 2.7.1.40 | spv:SPH_1004 | -
Glyoxalase Ii | (R)-S-Lactoylglutathione + H2O <-> D-Lactate + GSH + H+ | cytosol | 3.1.2.6 | spn:SP_1646 or lao:AOX59_05330 or plm:Plim_1183 or phx:KGNDJEFE_00345 or ccb:Clocel_2069 or dfe:Dfer_3119 | -
(R)-S-Lactoylglutathione methylglyoxal-lyase (isomerizing) | (R)-S-Lactoylglutathione <-> 2-Oxopropanal + GSH | cytosol | 4.4.1.5 | ppi:YSA_06744 or bme:BMEI0164 or mxe:MYXE_24170 or spn:SP_0962 | -
Pyruvate:oxygen 2-oxidoreductase (phosphorylating) | O2 + Phosphate + Pyruvate + H+ -> Acetylphosphate + CO2 + H2O2 | cytosol | 1.2.3.3 | spn:SP_0730 | -
Acylphosphatase | H2O + Acetylphosphate -> Phosphate + Acetate + H+ | cytosol | 3.6.1.7 | spr:spr1789 | -
Pyruvate Formate Lyase | CoA + Pyruvate <-> Acetyl-CoA + Formate | cytosol | 2.3.1.54 | spn:SP_0459 or spd:SPD_0235 | -